Glycine and Serine Metabolism in Escherichia coli str. K-12 substr. MG1655
Subsystem of Published model iJO1366, a genome-scale metabolic model of Escherichia coli str. K-12 substr. MG1655. It holds 14 reactions and 15 genes.
The model file names no subsystems; reactions are grouped by the subsystem or pathway that their identifiers have in BiGG, VMH, KEGG or MetaCyc, so a group may be only a fragment of its pathway.

1. D-serine dehydrogenase (DSERDHr)
   NADP+ + D-Serine ⇌ 2-Aminomalonate semialdehyde + H+ + NADPH  (cytoplasm)
   Genes: ydfG [b1539]

2. L-serine dehydrogenase (LSERDHr), EC 1.1.1.276
   NADP+ + L-Serine ⇌ 2-Aminomalonate semialdehyde + H+ + NADPH  (cytoplasm)
   Genes: ydfG [b1539]

3. glycerate kinase (GLYCK2), EC 2.7.1.165, 2.7.1.31
   ATP + (R)-Glycerate → D-Glycerate 2-phosphate + ADP + H+  (cytoplasm)
   Genes: garK [b3124]

4. N-methyltryptophan oxidase (MTRPOX), EC 1.5.3.2
   N-Methyltryptophan + H2O + O2 → Formaldehyde + Hydrogen peroxide + L-Tryptophan  (cytoplasm)
   Genes: solA [b1059]

5. phosphoglycerate dehydrogenase (PGCD), EC 1.1.1.95
   3-Phospho-D-glycerate + NAD+ → 3-Phosphohydroxypyruvate + H+ + NADH  (cytoplasm)
   Genes: serA [b2913]

6. phosphoserine transaminase (PSERT), EC 2.6.1.52
   3-Phosphohydroxypyruvate + L-Glutamate → 2-Oxoglutarate + O-Phospho-L-serine  (cytoplasm)
   Genes: serC [b0907]

7. phosphoserine phosphatase (L-serine) (PSP_L), EC 3.1.3.3
   H2O + O-Phospho-L-serine → Phosphate + L-Serine  (cytoplasm)
   Genes: serB [b4388]

8. glycine hydroxymethyltransferase, reversible (GHMT2r), EC 2.1.2.1
   L-Serine + 5,6,7,8-Tetrahydrofolate ⇌ Glycine + H2O + 5,10-Methylenetetrahydrofolate  (cytoplasm)
   Genes: glyA [b2551]

9. glycine C-acetyltransferase (GLYAT), EC 2.3.1.29, 2.3.1.37
   Acetyl-CoA + Glycine ⇌ L-2-Amino-3-oxobutanoate + CoA  (cytoplasm)
   Genes: kbl [b3617]

10. L-serine deaminase (SERD_L), EC 4.3.1.15, 4.3.1.17, 4.3.1.19
   L-Serine → Ammonium + Pyruvate  (cytoplasm)
   Genes: tdcG [b4471] or sdaA [b1814] or sdaB [b2797] or tnaA [b3708]

11. phospho-L-serine phosphatase (periplasmic) (PSP_Lpp), EC 3.1.3.3
   H2O + O-Phospho-L-serine → Phosphate + L-Serine  (periplasm)
   Genes: aphA [b4055]

12. sarcosine oxidase (SARCOX), EC 1.5.3.1
   H2O + O2 + Sarcosine → Formaldehyde + Glycine + Hydrogen peroxide  (cytoplasm)
   Genes: solA [b1059]

13. D-serine deaminase (SERD_D), EC 4.3.1.18
   D-Serine → Ammonium + Pyruvate  (cytoplasm)
   Genes: dsdA [b2366]

14. L-threonine dehydrogenase (THRD), EC 1.1.1.103
   NAD+ + L-Threonine → L-2-Amino-3-oxobutanoate + H+ + NADH  (cytoplasm)
   Genes: tdh [b3616]